Model Exported from COBRA Toolbox (emilpaulitz/PCM): Propanoate metabolism
Organism: Arabidopsis thaliana
3 reactions and 3 genes.

1. ATP:propanoate adenylyltransferase, EC 6.2.1.1
   Adenosine 5-triphosphate + 2 H+, proton + Propanoate ⇌ Diphosphate, Pyrophosphate + Propionyladenylate  (chloroplast)
   Genes: lcl_JABCRI010000018.1_prot_KAF8390793.1_1267
   KEGG R01354; MetaNetX MNXR189111

2. Propionyladenylate:CoA propionyltransferase, EC 6.2.1.1
   CoA + 2 H+, proton + Propionyladenylate ⇌ Adenosine 5-monophosphate + Propanoyl-CoA  (chloroplast)
   Genes: lcl_JABCRI010000018.1_prot_KAF8390793.1_1267
   KEGG R00926; MetaNetX MNXR189036

3. malonyl-CoA carboxy-lyase (acetyl-CoA-forming), EC 4.1.1.9
   H+, proton + [FA0705] CoA 3:1;O2 [Malonyl-Coenzyme A] → CO2, carbon dioxide + [FA0705] CoA 2:0 [Acetyl coenzyme A]  (chloroplast)
   Genes: Potri.004G005500 or Potri.011G010400
   Rhea 18781, 18782; KEGG R00233; MetaNetX MNXR188377
   Note: Evidence and GPR from Uniprot or BRENDA